blankName (saracardoso/Metabolic_Models): Transport reactions (part 5 of 21)
Organism: Homo sapiens
4034 reactions and 586 genes.

666. MAR05745
   cysteine [cytosol] + Na+ [extracellular] + proline [extracellular] -> cysteine [extracellular] + Na+ [cytosol] + proline [cytosol]
   Genes: SLC7A6
   Evidence: PMID 14770309, 14770310 Closed in the default model.

667. MAR05718
   cysteine [extracellular] + Na+ [extracellular] + valine [cytosol] -> cysteine [cytosol] + Na+ [cytosol] + valine [extracellular]
   Genes: SLC7A6
   Evidence: PMID 14770309, 14770310 Closed in the default model.

668. MAR05775
   cysteine [cytosol] + Na+ [extracellular] + valine [extracellular] -> cysteine [extracellular] + Na+ [cytosol] + valine [cytosol]
   Genes: SLC7A6
   Evidence: PMID 14770309, 14770310 Closed in the default model.

669. MAR05719
   cysteine [extracellular] + Na+ [extracellular] + threonine [cytosol] -> cysteine [cytosol] + Na+ [cytosol] + threonine [extracellular]
   Genes: SLC7A6 or SLC1A5 or SLC1A4 or SLC7A11
   Evidence: PMID 14770309, 14770310 Closed in the default model.

670. MAR05790
   cysteine [cytosol] + Na+ [extracellular] + threonine [extracellular] -> cysteine [extracellular] + Na+ [cytosol] + threonine [cytosol]
   Genes: SLC7A6 or SLC1A5 or SLC1A4
   Evidence: PMID 14770309, 14770310 Closed in the default model.

671. MAR05720
   cysteine [extracellular] + homoserine [cytosol] + Na+ [extracellular] -> cysteine [cytosol] + homoserine [extracellular] + Na+ [cytosol]
   Genes: SLC7A6
   Evidence: PMID 14770309, 14770310 Closed in the default model.

672. MAR05805
   cysteine [cytosol] + homoserine [extracellular] + Na+ [extracellular] -> cysteine [extracellular] + homoserine [cytosol] + Na+ [cytosol]
   Genes: SLC7A6
   Evidence: PMID 14770309, 14770310 Closed in the default model.

673. MAR05721
   cysteine [extracellular] + isoleucine [cytosol] + Na+ [extracellular] -> cysteine [cytosol] + isoleucine [extracellular] + Na+ [cytosol]
   Genes: SLC7A6
   Evidence: PMID 14770309, 14770310 Closed in the default model.

674. MAR05820
   cysteine [cytosol] + isoleucine [extracellular] + Na+ [extracellular] -> cysteine [extracellular] + isoleucine [cytosol] + Na+ [cytosol]
   Genes: SLC7A6
   Evidence: PMID 14770309, 14770310 Closed in the default model.

675. MAR05867
   cysteine [extracellular] + lysine [cytosol] + Na+ [extracellular] -> cysteine [cytosol] + lysine [extracellular] + Na+ [cytosol]
   Genes: SLC7A6
   Evidence: PMID 14770309, 14770310 Closed in the default model.

676. MAR05915
   cysteine [cytosol] + lysine [extracellular] -> cysteine [extracellular] + lysine [cytosol]
   Genes: SLC7A9 and SLC7A6 and SLC3A1
   Evidence: PMID 14770309, 14770310 Closed in the default model.

677. MAR05869
   cysteine [extracellular] + Na+ [extracellular] + ornithine [cytosol] -> cysteine [cytosol] + Na+ [cytosol] + ornithine [extracellular]
   Genes: SLC7A6
   Evidence: PMID 14770309, 14770310 Closed in the default model.

678. MAR05947
   cysteine [cytosol] + ornithine [extracellular] -> cysteine [extracellular] + ornithine [cytosol]
   Genes: SLC7A9 and SLC7A6 and SLC3A1
   Evidence: PMID 14770309, 14770310 Closed in the default model.

679. MAR05870
   cysteine [extracellular] + histidine [cytosol] + Na+ [extracellular] -> cysteine [cytosol] + histidine [extracellular] + Na+ [cytosol]
   Genes: SLC7A6
   Evidence: PMID 14770309, 14770310 Closed in the default model.

680. MAR05963
   cysteine [cytosol] + histidine [extracellular] -> cysteine [extracellular] + histidine [cytosol]
   Genes: SLC7A9 and SLC7A6 and SLC3A1
   Evidence: PMID 14770309, 14770310 Closed in the default model.

681. MAR06377
   cysteine [extracellular] + Na+ [extracellular] -> cysteine [cytosol] + Na+ [cytosol]
   Genes: SLC6A15 or SLC1A5 or SLC1A4 or SLC38A4 or SLC6A19 or SLC6A14
   Evidence: PMID 12845534, 10823827, 11452978, 15632147 Closed in the default model.

682. MAR05121
   cysteine [cytosol] -> cysteine [mitochondria]
   Evidence: PMID 911815, 12930836, 16288981

683. MAR09599
   chloride [extracellular] + cysteine [extracellular] + 2 Na+ [extracellular] -> chloride [cytosol] + cysteine [cytosol] + 2 Na+ [cytosol]
   Genes: SLC6A9 or SLC6A14 Closed in the default model.

684. Transport of L-Cysteine with Symport of Sodium And Antiport of Proton by Snat5 Transporter
   cysteine [extracellular] + H+ [cytosol] + Na+ [extracellular] -> cysteine [cytosol] + H+ [extracellular] + Na+ [cytosol]
   Genes: SLC38A5
   Evidence: PMID 12845534, 4652039, 18195088 Closed in the default model.

685. Cysteine Transport by B0At3
   chloride [extracellular] + cysteine [extracellular] + Na+ [extracellular] -> chloride [cytosol] + cysteine [cytosol] + Na+ [cytosol]
   Genes: CLTRN and SLC6A18 Closed in the default model.

686. MAR05840
   glutamine [extracellular] + histidine [cytosol] + Na+ [extracellular] -> glutamine [cytosol] + histidine [extracellular] + Na+ [cytosol]
   Genes: SLC7A6
   Evidence: PMID 14770309, 14770310 Closed in the default model.

687. MAR05493
   glutamine [cytosol] + leucine [extracellular] <-> glutamine [extracellular] + leucine [cytosol]
   Genes: SLC7A5
   Evidence: PMID 14770309, 14770310

688. MAR05494
   glutamine [cytosol] + proline [extracellular] <-> glutamine [extracellular] + proline [cytosol]
   Genes: SLC7A5
   Evidence: PMID 14770309, 14770310

689. MAR05496
   glutamine [cytosol] + valine [extracellular] <-> glutamine [extracellular] + valine [cytosol]
   Genes: SLC7A5
   Evidence: PMID 14770309, 14770310

690. MAR05497
   glutamine [cytosol] + threonine [extracellular] <-> glutamine [extracellular] + threonine [cytosol]
   Genes: SLC7A5 or SLC7A10 or SLC3A2
   Evidence: PMID 14770309, 14770310

691. MAR05498
   glutamine [cytosol] + homoserine [extracellular] <-> glutamine [extracellular] + homoserine [cytosol]
   Genes: SLC7A5
   Evidence: PMID 14770309, 14770310

692. MAR05499
   glutamine [cytosol] + isoleucine [extracellular] <-> glutamine [extracellular] + isoleucine [cytosol]
   Genes: SLC7A5
   Evidence: PMID 14770309, 14770310

693. MAR05617
   glutamine [extracellular] + glycine [cytosol] + Na+ [extracellular] -> glutamine [cytosol] + glycine [extracellular] + Na+ [cytosol]
   Genes: SLC7A6 or SLC7A5
   Evidence: PMID 14770309, 14770310 Closed in the default model.

694. MAR05588
   glutamine [cytosol] + glycine [extracellular] + Na+ [extracellular] -> glutamine [extracellular] + glycine [cytosol] + Na+ [cytosol]
   Genes: SLC7A6 or SLC7A5
   Evidence: PMID 14770309, 14770310 Closed in the default model.

695. MAR05619
   glutamine [extracellular] + Na+ [extracellular] + serine [cytosol] -> glutamine [cytosol] + Na+ [cytosol] + serine [extracellular]
   Genes: SLC7A6 or SLC1A5
   Evidence: PMID 14770309, 14770310 Closed in the default model.

696. MAR05634
   glutamine [cytosol] + Na+ [extracellular] + serine [extracellular] -> glutamine [extracellular] + Na+ [cytosol] + serine [cytosol]
   Genes: SLC7A6 or SLC1A5
   Evidence: PMID 14770309, 14770310 Closed in the default model.

697. MAR05620
   glutamine [extracellular] + methionine [cytosol] + Na+ [extracellular] -> glutamine [cytosol] + methionine [extracellular] + Na+ [cytosol]
   Genes: SLC7A6 or SLC7A5
   Evidence: PMID 14770309, 14770310 Closed in the default model.

698. MAR05649
   glutamine [cytosol] + methionine [extracellular] + Na+ [extracellular] -> glutamine [extracellular] + methionine [cytosol] + Na+ [cytosol]
   Genes: SLC7A6 or SLC7A5
   Evidence: PMID 14770309, 14770310 Closed in the default model.

699. MAR05621
   glutamine [extracellular] + Na+ [extracellular] + tryptophan [cytosol] -> glutamine [cytosol] + Na+ [cytosol] + tryptophan [extracellular]
   Genes: SLC7A6 or SLC7A5
   Evidence: PMID 14770309, 14770310 Closed in the default model.

700. MAR05664
   glutamine [cytosol] + Na+ [extracellular] + tryptophan [extracellular] -> glutamine [extracellular] + Na+ [cytosol] + tryptophan [cytosol]
   Genes: SLC7A6 or SLC7A5
   Evidence: PMID 14770309, 14770310 Closed in the default model.

701. MAR05622
   glutamine [extracellular] + Na+ [extracellular] + phenylalanine [cytosol] -> glutamine [cytosol] + Na+ [cytosol] + phenylalanine [extracellular]
   Genes: SLC7A6 or SLC7A5
   Evidence: PMID 14770309, 14770310 Closed in the default model.

702. MAR05679
   glutamine [cytosol] + Na+ [extracellular] + phenylalanine [extracellular] -> glutamine [extracellular] + Na+ [cytosol] + phenylalanine [cytosol]
   Genes: SLC7A6
   Evidence: PMID 14770309, 14770310 Closed in the default model.

703. MAR05623
   glutamine [extracellular] + Na+ [extracellular] + tyrosine [cytosol] -> glutamine [cytosol] + Na+ [cytosol] + tyrosine [extracellular]
   Genes: SLC7A6 or SLC7A5
   Evidence: PMID 14770309, 14770310 Closed in the default model.

704. MAR05694
   glutamine [cytosol] + Na+ [extracellular] + tyrosine [extracellular] -> glutamine [extracellular] + Na+ [cytosol] + tyrosine [cytosol]
   Genes: SLC7A6
   Evidence: PMID 14770309, 14770310 Closed in the default model.

705. MAR05625
   glutamine [extracellular] + leucine [cytosol] + Na+ [extracellular] -> glutamine [cytosol] + leucine [extracellular] + Na+ [cytosol]
   Genes: SLC7A6 or SLC7A5
   Evidence: PMID 14770309, 14770310 Closed in the default model.

706. MAR05724
   glutamine [cytosol] + leucine [extracellular] + Na+ [extracellular] -> glutamine [extracellular] + leucine [cytosol] + Na+ [cytosol]
   Genes: SLC7A6
   Evidence: PMID 14770309, 14770310 Closed in the default model.

707. MAR05626
   glutamine [extracellular] + Na+ [extracellular] + proline [cytosol] -> glutamine [cytosol] + Na+ [cytosol] + proline [extracellular]
   Genes: SLC7A6 or SLC7A5
   Evidence: PMID 14770309, 14770310 Closed in the default model.

708. MAR05739
   glutamine [cytosol] + Na+ [extracellular] + proline [extracellular] -> glutamine [extracellular] + Na+ [cytosol] + proline [cytosol]
   Genes: SLC7A6
   Evidence: PMID 14770309, 14770310 Closed in the default model.

709. MAR05628
   glutamine [extracellular] + Na+ [extracellular] + valine [cytosol] -> glutamine [cytosol] + Na+ [cytosol] + valine [extracellular]
   Genes: SLC7A6 or SLC7A5
   Evidence: PMID 14770309, 14770310 Closed in the default model.

710. MAR05769
   glutamine [cytosol] + Na+ [extracellular] + valine [extracellular] -> glutamine [extracellular] + Na+ [cytosol] + valine [cytosol]
   Genes: SLC7A6
   Evidence: PMID 14770309, 14770310 Closed in the default model.

711. MAR05629
   glutamine [extracellular] + Na+ [extracellular] + threonine [cytosol] -> glutamine [cytosol] + Na+ [cytosol] + threonine [extracellular]
   Genes: SLC7A6 or SLC1A5
   Evidence: PMID 14770309, 14770310 Closed in the default model.

712. MAR05784
   glutamine [cytosol] + Na+ [extracellular] + threonine [extracellular] -> glutamine [extracellular] + Na+ [cytosol] + threonine [cytosol]
   Genes: SLC7A6 or SLC1A5
   Evidence: PMID 14770309, 14770310 Closed in the default model.

713. MAR05630
   glutamine [extracellular] + homoserine [cytosol] + Na+ [extracellular] -> glutamine [cytosol] + homoserine [extracellular] + Na+ [cytosol]
   Genes: SLC7A6 or SLC7A5
   Evidence: PMID 14770309, 14770310 Closed in the default model.

714. MAR05799
   glutamine [cytosol] + homoserine [extracellular] + Na+ [extracellular] -> glutamine [extracellular] + homoserine [cytosol] + Na+ [cytosol]
   Genes: SLC7A6
   Evidence: PMID 14770309, 14770310 Closed in the default model.

715. MAR05631
   glutamine [extracellular] + isoleucine [cytosol] + Na+ [extracellular] -> glutamine [cytosol] + isoleucine [extracellular] + Na+ [cytosol]
   Genes: SLC7A6 or SLC7A5
   Evidence: PMID 14770309, 14770310 Closed in the default model.

716. MAR05814
   glutamine [cytosol] + isoleucine [extracellular] + Na+ [extracellular] -> glutamine [extracellular] + isoleucine [cytosol] + Na+ [cytosol]
   Genes: SLC7A6
   Evidence: PMID 14770309, 14770310 Closed in the default model.

717. MAR05837
   glutamine [extracellular] + lysine [cytosol] + Na+ [extracellular] -> glutamine [cytosol] + lysine [extracellular] + Na+ [cytosol]
   Genes: SLC7A6
   Evidence: PMID 14770309, 14770310 Closed in the default model.

718. MAR05909
   glutamine [cytosol] + lysine [extracellular] -> glutamine [extracellular] + lysine [cytosol]
   Genes: SLC7A9 and SLC7A6 and SLC3A1
   Evidence: PMID 14770309, 14770310 Closed in the default model.

719. MAR05839
   glutamine [extracellular] + Na+ [extracellular] + ornithine [cytosol] -> glutamine [cytosol] + Na+ [cytosol] + ornithine [extracellular]
   Genes: SLC7A6
   Evidence: PMID 14770309, 14770310 Closed in the default model.

720. MAR05941
   glutamine [cytosol] + ornithine [extracellular] -> glutamine [extracellular] + ornithine [cytosol]
   Genes: SLC7A9 and SLC7A6 and SLC3A1
   Evidence: PMID 14770309, 14770310 Closed in the default model.

721. MAR06380
   glutamine [extracellular] + H+ [cytosol] + Na+ [extracellular] -> glutamine [cytosol] + H+ [extracellular] + Na+ [cytosol]
   Genes: SLC38A5 or SLC38A1 or SLC38A2 or SLC38A4 or SLC6A14
   Evidence: PMID 12845534 Closed in the default model.

722. MAR05957
   glutamine [cytosol] + histidine [extracellular] -> glutamine [extracellular] + histidine [cytosol]
   Genes: SLC7A9 and SLC7A6 and SLC3A1
   Evidence: PMID 14770309, 14770310 Closed in the default model.

723. MAR07643
   D-alanine [cytosol] + glutamine [extracellular] -> D-alanine [extracellular] + glutamine [cytosol]
   Genes: SLC7A10 and SLC3A2 Closed in the default model.

724. MAR07645
   D-alanine [extracellular] + H+ [extracellular] -> D-alanine [cytosol] + H+ [cytosol]
   Genes: SLC36A1

725. MAR07644
   D-alanine [cytosol] + glycine [extracellular] -> D-alanine [extracellular] + glycine [cytosol]
   Genes: SLC7A10 and SLC3A2 Closed in the default model.

726. MAR09190
   D-alanine [extracellular] -> D-alanine [cytosol]
   Genes: SLC7A10 and SLC3A2 Closed in the default model.

727. MAR07646
   D-alanine [cytosol] -> D-alanine [peroxisome]
   Genes: SLC36A1

728. MAR05460
   glycine [cytosol] + serine [extracellular] <-> glycine [extracellular] + serine [cytosol]
   Genes: SLC7A5 or SLC7A10 or SLC3A2
   Evidence: PMID 14770309, 14770310

729. MAR05076
   glycine [extracellular] -> glycine [cytosol]
   Genes: (SLC7A8 and SLC3A2) or SLC7A2 or SLC7A5 or SLC36A1 or SLC7A10 or SLC7A1 or SLC43A1 or SLC7A7 or SLC6A18 or SLC7A3 or SLC43A2
   Evidence: PMID 12930836, 16288981, 911815, 10049700, 10574970, 11389679, 11557028, 11564694, 12824232, 14574404 Closed in the default model.

730. MAR05461
   glycine [cytosol] + methionine [extracellular] <-> glycine [extracellular] + methionine [cytosol]
   Genes: SLC7A5
   Evidence: PMID 14770309, 14770310

731. MAR05320
   glycine [extracellular] + Na+ [extracellular] -> glycine [cytosol] + Na+ [cytosol]
   Genes: SLC38A1 or SLC38A2 or SLC38A4 or SLC6A19 or SLC6A14
   Evidence: PMID 12845534, 10823827, 11452978, 15632147 Closed in the default model.

732. MAR05462
   glycine [cytosol] + tryptophan [extracellular] <-> glycine [extracellular] + tryptophan [cytosol]
   Genes: SLC7A5
   Evidence: PMID 14770309, 14770310

733. MAR05463
   glycine [cytosol] + phenylalanine [extracellular] <-> glycine [extracellular] + phenylalanine [cytosol]
   Genes: SLC7A5
   Evidence: PMID 14770309, 14770310

734. MAR05464
   glycine [cytosol] + tyrosine [extracellular] <-> glycine [extracellular] + tyrosine [cytosol]
   Genes: SLC7A5
   Evidence: PMID 14770309, 14770310

735. MAR05466
   glycine [cytosol] + leucine [extracellular] <-> glycine [extracellular] + leucine [cytosol]
   Genes: SLC7A5
   Evidence: PMID 14770309, 14770310

736. MAR05467
   glycine [cytosol] + proline [extracellular] <-> glycine [extracellular] + proline [cytosol]
   Genes: SLC7A5
   Evidence: PMID 14770309, 14770310

737. MAR05469
   glycine [cytosol] + valine [extracellular] <-> glycine [extracellular] + valine [cytosol]
   Genes: SLC7A5
   Evidence: PMID 14770309, 14770310

738. MAR05470
   glycine [cytosol] + threonine [extracellular] <-> glycine [extracellular] + threonine [cytosol]
   Genes: SLC7A5 or SLC7A10 or SLC3A2
   Evidence: PMID 14770309, 14770310

739. MAR05471
   glycine [cytosol] + homoserine [extracellular] <-> glycine [extracellular] + homoserine [cytosol]
   Genes: SLC7A5
   Evidence: PMID 14770309, 14770310

740. MAR05472
   glycine [cytosol] + isoleucine [extracellular] <-> glycine [extracellular] + isoleucine [cytosol]
   Genes: SLC7A5
   Evidence: PMID 14770309, 14770310

741. MAR05589
   glycine [extracellular] + Na+ [extracellular] + serine [cytosol] -> glycine [cytosol] + Na+ [cytosol] + serine [extracellular]
   Genes: SLC7A6 or SLC7A5
   Evidence: PMID 14770309, 14770310 Closed in the default model.

742. MAR05632
   glycine [cytosol] + Na+ [extracellular] + serine [extracellular] -> glycine [extracellular] + Na+ [cytosol] + serine [cytosol]
   Genes: SLC7A6 or SLC7A5
   Evidence: PMID 14770309, 14770310 Closed in the default model.

743. MAR05590
   glycine [extracellular] + methionine [cytosol] + Na+ [extracellular] -> glycine [cytosol] + methionine [extracellular] + Na+ [cytosol]
   Genes: SLC7A6 or SLC7A5
   Evidence: PMID 14770309, 14770310 Closed in the default model.

744. MAR05647
   glycine [cytosol] + methionine [extracellular] + Na+ [extracellular] -> glycine [extracellular] + methionine [cytosol] + Na+ [cytosol]
   Genes: SLC7A6 or SLC7A5
   Evidence: PMID 14770309, 14770310 Closed in the default model.

745. MAR05591
   glycine [extracellular] + Na+ [extracellular] + tryptophan [cytosol] -> glycine [cytosol] + Na+ [cytosol] + tryptophan [extracellular]
   Genes: SLC7A6 or SLC7A5
   Evidence: PMID 14770309, 14770310 Closed in the default model.

746. MAR05662
   glycine [cytosol] + Na+ [extracellular] + tryptophan [extracellular] -> glycine [extracellular] + Na+ [cytosol] + tryptophan [cytosol]
   Genes: SLC7A6 or SLC7A5
   Evidence: PMID 14770309, 14770310 Closed in the default model.

747. MAR05592
   glycine [extracellular] + Na+ [extracellular] + phenylalanine [cytosol] -> glycine [cytosol] + Na+ [cytosol] + phenylalanine [extracellular]
   Genes: SLC7A6 or SLC7A5
   Evidence: PMID 14770309, 14770310 Closed in the default model.

748. MAR05677
   glycine [cytosol] + Na+ [extracellular] + phenylalanine [extracellular] -> glycine [extracellular] + Na+ [cytosol] + phenylalanine [cytosol]
   Genes: SLC7A6
   Evidence: PMID 14770309, 14770310 Closed in the default model.

749. MAR05593
   glycine [extracellular] + Na+ [extracellular] + tyrosine [cytosol] -> glycine [cytosol] + Na+ [cytosol] + tyrosine [extracellular]
   Genes: SLC7A6 or SLC7A5
   Evidence: PMID 14770309, 14770310 Closed in the default model.

750. MAR05692
   glycine [cytosol] + Na+ [extracellular] + tyrosine [extracellular] -> glycine [extracellular] + Na+ [cytosol] + tyrosine [cytosol]
   Genes: SLC7A6
   Evidence: PMID 14770309, 14770310 Closed in the default model.

751. MAR05595
   glycine [extracellular] + leucine [cytosol] + Na+ [extracellular] -> glycine [cytosol] + leucine [extracellular] + Na+ [cytosol]
   Genes: SLC7A6 or SLC7A5
   Evidence: PMID 14770309, 14770310 Closed in the default model.

752. MAR05722
   glycine [cytosol] + leucine [extracellular] + Na+ [extracellular] -> glycine [extracellular] + leucine [cytosol] + Na+ [cytosol]
   Genes: SLC7A6
   Evidence: PMID 14770309, 14770310 Closed in the default model.

753. MAR05596
   glycine [extracellular] + Na+ [extracellular] + proline [cytosol] -> glycine [cytosol] + Na+ [cytosol] + proline [extracellular]
   Genes: SLC7A6 or SLC7A5
   Evidence: PMID 14770309, 14770310 Closed in the default model.

754. MAR05737
   glycine [cytosol] + Na+ [extracellular] + proline [extracellular] -> glycine [extracellular] + Na+ [cytosol] + proline [cytosol]
   Genes: SLC7A6
   Evidence: PMID 14770309, 14770310 Closed in the default model.

755. MAR05598
   glycine [extracellular] + Na+ [extracellular] + valine [cytosol] -> glycine [cytosol] + Na+ [cytosol] + valine [extracellular]
   Genes: SLC7A6 or SLC7A5
   Evidence: PMID 14770309, 14770310 Closed in the default model.

756. MAR05767
   glycine [cytosol] + Na+ [extracellular] + valine [extracellular] -> glycine [extracellular] + Na+ [cytosol] + valine [cytosol]
   Genes: SLC7A6
   Evidence: PMID 14770309, 14770310 Closed in the default model.

757. MAR05599
   glycine [extracellular] + Na+ [extracellular] + threonine [cytosol] -> glycine [cytosol] + Na+ [cytosol] + threonine [extracellular]
   Genes: SLC7A6 or SLC7A5
   Evidence: PMID 14770309, 14770310 Closed in the default model.

758. MAR05782
   glycine [cytosol] + Na+ [extracellular] + threonine [extracellular] -> glycine [extracellular] + Na+ [cytosol] + threonine [cytosol]
   Genes: SLC7A6
   Evidence: PMID 14770309, 14770310 Closed in the default model.

759. MAR05600
   glycine [extracellular] + homoserine [cytosol] + Na+ [extracellular] -> glycine [cytosol] + homoserine [extracellular] + Na+ [cytosol]
   Genes: SLC7A6 or SLC7A5
   Evidence: PMID 14770309, 14770310 Closed in the default model.

760. MAR05797
   glycine [cytosol] + homoserine [extracellular] + Na+ [extracellular] -> glycine [extracellular] + homoserine [cytosol] + Na+ [cytosol]
   Genes: SLC7A6
   Evidence: PMID 14770309, 14770310 Closed in the default model.

761. MAR05601
   glycine [extracellular] + isoleucine [cytosol] + Na+ [extracellular] -> glycine [cytosol] + isoleucine [extracellular] + Na+ [cytosol]
   Genes: SLC7A6 or SLC7A5
   Evidence: PMID 14770309, 14770310 Closed in the default model.

762. MAR05812
   glycine [cytosol] + isoleucine [extracellular] + Na+ [extracellular] -> glycine [extracellular] + isoleucine [cytosol] + Na+ [cytosol]
   Genes: SLC7A6
   Evidence: PMID 14770309, 14770310 Closed in the default model.

763. MAR05827
   glycine [extracellular] + lysine [cytosol] + Na+ [extracellular] -> glycine [cytosol] + lysine [extracellular] + Na+ [cytosol]
   Genes: SLC7A6
   Evidence: PMID 14770309, 14770310 Closed in the default model.

764. MAR05907
   glycine [cytosol] + lysine [extracellular] -> glycine [extracellular] + lysine [cytosol]
   Genes: SLC7A9 and SLC7A6 and SLC3A1
   Evidence: PMID 14770309, 14770310 Closed in the default model.

765. MAR05829
   glycine [extracellular] + Na+ [extracellular] + ornithine [cytosol] -> glycine [cytosol] + Na+ [cytosol] + ornithine [extracellular]
   Genes: SLC7A6
   Evidence: PMID 14770309, 14770310 Closed in the default model.

766. MAR05939
   glycine [cytosol] + ornithine [extracellular] -> glycine [extracellular] + ornithine [cytosol]
   Genes: SLC7A9 and SLC7A6 and SLC3A1
   Evidence: PMID 14770309, 14770310 Closed in the default model.

767. MAR06371
   glycine [extracellular] + H+ [extracellular] -> glycine [cytosol] + H+ [cytosol]
   Genes: SLC36A1 or SLC36A4 or SLC36A3 or SLC36A2
   Evidence: PMID 12748860

768. MAR05955
   glycine [cytosol] + histidine [extracellular] -> glycine [extracellular] + histidine [cytosol]
   Genes: SLC7A9 and SLC7A6 and SLC3A1
   Evidence: PMID 14770309, 14770310 Closed in the default model.

769. MAR08734
   D-serine [cytosol] + glycine [extracellular] -> D-serine [extracellular] + glycine [cytosol]
   Genes: SLC7A10 and SLC3A2 Closed in the default model.

770. MAR09191
   D-serine [extracellular] -> D-serine [cytosol]
   Genes: SLC7A10 and SLC3A2 Closed in the default model.

771. MAR08733
   D-serine [cytosol] + glutamine [extracellular] -> D-serine [extracellular] + glutamine [cytosol]
   Genes: SLC7A10 and SLC3A2 Closed in the default model.

772. MAR05101
   glutamine [cytosol] + H+ [inner mitochondria] -> glutamine [mitochondria] + H+ [mitochondria]
   Evidence: PMID 11004451, 2015813 Closed in the default model.

773. MAR05102
   glutamine [mitochondria] + H+ [inner mitochondria] -> glutamine [cytosol] + H+ [mitochondria] Closed in the default model.

774. L-Glutamine Transport via Electroneutral Transporter
   glutamine [cytosol] -> glutamine [mitochondria]

775. MAR07737
   ATP [cytosol] + 3 glycine [cytosol] + H2O [cytosol] -> ADP [cytosol] + 3 glycine [extracellular] + H+ [cytosol] + Pi [cytosol]
   Genes: SLC32A1 Closed in the default model.

776. MAR09606
   glycine [extracellular] + H+ [cytosol] + Na+ [extracellular] -> glycine [cytosol] + H+ [extracellular] + Na+ [cytosol]
   Genes: SLC38A5 Closed in the default model.

777. MAR05124
   glycine [cytosol] <-> glycine [mitochondria]
   Genes: SLC25A38
   Evidence: PMID 27476175

778. MAR03848
   glycine [cytosol] <-> glycine [peroxisome]

779. Transport of Glycine   via Proton Symport, Reversible, Lysosomal, EC 2.7.1.31
   glycine [lysosome] + H+ [lysosome] <-> glycine [cytosol] + H+ [cytosol]
   Genes: SLC36A1
   Evidence: PMID 11390972, 11959859

780. Secretion of Glycine  via Secretory Vesicle (ATP Driven)
   ATP [cytosol] + glycine [cytosol] + H2O [cytosol] -> ADP [cytosol] + glycine [extracellular] + H+ [cytosol] + Pi [cytosol]
   Genes: SLC32A1
   Evidence: PMID 12750892, 15383652 Closed in the default model.

781. MAR09616
   chloride [extracellular] + glycine [extracellular] + Na+ [extracellular] -> chloride [cytosol] + glycine [cytosol] + Na+ [cytosol]
   Genes: SLC6A5 or SLC6A9 Closed in the default model.

782. Hydrolysis of Glycylycine for Uptake
   H2O + Glycyl-Glycine <-> 2 glycine  (cytosol)
   Genes: CNDP2 or CNDP1
   Evidence: PMID 6993048, 4652039, 4919261, 20178671, 12473676

783. Hydrolysis of Glycylsarcosine for Uptake
   H2O + Glycylsarcosine <-> glycine + sarcosine  (cytosol)
   Genes: TPP1
   Evidence: PMID 6746633, 4778946, 7171621, 3293467

784. Hydrolysis of Glycylproline
   H2O + L-Prolinylglycine <-> glycine + proline  (cytosol)
   Genes: PEPD
   Evidence: PMID 15552267

785. Hydrolysis of Prolylglycine
   H2O + Glycylproline <-> glycine + proline  (cytosol)
   Genes: PEPD
   Evidence: PMID 14580160, 2317925, 18340504

786. MAR05087
   proline [cytosol] -> proline [extracellular]
   Genes: SLC7A2 or SLC7A8 or SLC7A5 or SLC36A1 or SLC7A1 or SLC43A1 or SLC7A7 or SLC7A3 or SLC43A2
   Evidence: PMID 12930836, 16288981, 911815, 10049700, 10574970, 11389679, 11557028, 11564694, 12824232, 14574404 Closed in the default model.

787. MAR05322
   Na+ [extracellular] + proline [extracellular] -> Na+ [cytosol] + proline [cytosol]
   Genes: SLC6A7 or SLC6A15 or SLC38A1 or SLC38A2 or SLC38A4 or SLC6A20
   Evidence: PMID 12845534, 10823827, 11452978, 15632147 Closed in the default model.

788. MAR05506
   proline [cytosol] + serine [extracellular] <-> proline [extracellular] + serine [cytosol]
   Genes: SLC7A5
   Evidence: PMID 14770309, 14770310

789. MAR05517
   methionine [cytosol] + proline [extracellular] <-> methionine [extracellular] + proline [cytosol]
   Genes: SLC7A5
   Evidence: PMID 14770309, 14770310

790. MAR05324
   methionine [extracellular] + Na+ [extracellular] -> methionine [cytosol] + Na+ [cytosol]
   Genes: SLC6A15 or SLC38A1 or SLC38A2 or SLC38A4 or SLC6A19 or SLC22A5 or SLC6A14
   Evidence: PMID 12845534 Closed in the default model.

791. MAR05073
   methionine [cytosol] -> methionine [extracellular]
   Genes: (SLC7A8 and SLC3A2) or SLC7A2 or SLC7A5 or SLC36A1 or SLC7A1 or SLC43A1 or SLC7A7 or SLC7A3 or SLC43A2
   Evidence: PMID 12930836, 16288981, 911815, 10049700, 10574970, 11389679, 11557028, 11564694, 12824232, 14574404 Closed in the default model.

792. MAR05500
   methionine [cytosol] + serine [extracellular] <-> methionine [extracellular] + serine [cytosol]
   Genes: SLC7A5
   Evidence: PMID 14770309, 14770310

793. MAR05512
   methionine [cytosol] + tryptophan [extracellular] <-> methionine [extracellular] + tryptophan [cytosol]
   Genes: SLC7A5
   Evidence: PMID 14770309, 14770310

794. MAR05513
   methionine [cytosol] + phenylalanine [extracellular] <-> methionine [extracellular] + phenylalanine [cytosol]
   Genes: SLC7A5
   Evidence: PMID 14770309, 14770310

795. MAR05514
   methionine [cytosol] + tyrosine [extracellular] <-> methionine [extracellular] + tyrosine [cytosol]
   Genes: SLC7A5
   Evidence: PMID 14770309, 14770310

796. MAR05516
   leucine [cytosol] + methionine [extracellular] <-> leucine [extracellular] + methionine [cytosol]
   Genes: SLC7A5 and SLC3A2
   Evidence: PMID 14770309, 14770310

797. MAR05315
   leucine [extracellular] + Na+ [extracellular] -> leucine [cytosol] + Na+ [cytosol]
   Genes: SLC7A2 or SLC6A15 or SLC38A1 or SLC38A2 or SLC38A4 or SLC7A1 or SLC7A3 or SLC3A2 or SLC6A19 or SLC6A14
   Evidence: PMID 12930836, 17322374 Closed in the default model.

798. MAR05085
   leucine [cytosol] -> leucine [extracellular]
   Genes: (SLC7A8 and SLC3A2) or SLC7A2 or SLC7A5 or SLC36A1 or SLC7A1 or SLC43A1 or SLC7A7 or SLC7A3 or SLC43A2
   Evidence: PMID 12930836, 16288981, 911815, 10049700, 10574970, 11389679, 11557028, 11564694, 12824232, 14574404 Closed in the default model.

799. MAR05505
   leucine [cytosol] + serine [extracellular] <-> leucine [extracellular] + serine [cytosol]
   Genes: SLC7A5
   Evidence: PMID 14770309, 14770310

800. MAR05526
   leucine [cytosol] + tryptophan [extracellular] <-> leucine [extracellular] + tryptophan [cytosol]
   Genes: SLC7A5
   Evidence: PMID 14770309, 14770310

801. MAR05543
   leucine [cytosol] + tyrosine [extracellular] <-> leucine [extracellular] + tyrosine [cytosol]
   Genes: SLC7A5
   Evidence: PMID 14770309, 14770310

802. MAR05557
   leucine [cytosol] + proline [extracellular] <-> leucine [extracellular] + proline [cytosol]
   Genes: SLC7A5
   Evidence: PMID 14770309, 14770310

803. MAR05559
   leucine [cytosol] + valine [extracellular] <-> leucine [extracellular] + valine [cytosol]
   Genes: SLC7A5
   Evidence: PMID 14770309, 14770310

804. MAR05560
   leucine [cytosol] + threonine [extracellular] <-> leucine [extracellular] + threonine [cytosol]
   Genes: SLC7A5
   Evidence: PMID 14770309, 14770310

805. MAR05561
   homoserine [cytosol] + leucine [extracellular] <-> homoserine [extracellular] + leucine [cytosol]
   Genes: SLC7A5
   Evidence: PMID 14770309, 14770310

806. MAR05510
   homoserine [cytosol] + serine [extracellular] <-> homoserine [extracellular] + serine [cytosol]
   Genes: SLC7A5
   Evidence: PMID 14770309, 14770310

807. MAR05521
   homoserine [cytosol] + methionine [extracellular] <-> homoserine [extracellular] + methionine [cytosol]
   Genes: SLC7A5
   Evidence: PMID 14770309, 14770310

808. MAR05548
   homoserine [cytosol] + tyrosine [extracellular] <-> homoserine [extracellular] + tyrosine [cytosol]
   Genes: SLC7A5
   Evidence: PMID 14770309, 14770310

809. MAR05566
   homoserine [cytosol] + proline [extracellular] <-> homoserine [extracellular] + proline [cytosol]
   Genes: SLC7A5
   Evidence: PMID 14770309, 14770310

810. MAR05573
   homoserine [cytosol] + valine [extracellular] <-> homoserine [extracellular] + valine [cytosol]
   Genes: SLC7A5
   Evidence: PMID 14770309, 14770310

811. MAR05575
   homoserine [cytosol] + threonine [extracellular] <-> homoserine [extracellular] + threonine [cytosol]
   Genes: SLC7A5
   Evidence: PMID 14770309, 14770310

812. MAR05577
   homoserine [cytosol] + isoleucine [extracellular] <-> homoserine [extracellular] + isoleucine [cytosol]
   Genes: SLC7A5
   Evidence: PMID 14770309, 14770310

813. MAR05800
   homoserine [extracellular] + Na+ [extracellular] + serine [cytosol] -> homoserine [cytosol] + Na+ [cytosol] + serine [extracellular]
   Genes: SLC7A6
   Evidence: PMID 14770309, 14770310 Closed in the default model.

814. MAR05441
   homoserine [cytosol] -> homoserine [extracellular]
   Genes: SLC43A1
   Evidence: PMID 12930836, 16288981, 911815, 10049700, 10574970, 11389679, 11557028, 11564694, 12824232, 14574404 Closed in the default model.

815. MAR05801
   homoserine [extracellular] + methionine [cytosol] + Na+ [extracellular] -> homoserine [cytosol] + methionine [extracellular] + Na+ [cytosol]
   Genes: SLC7A6
   Evidence: PMID 14770309, 14770310 Closed in the default model.

816. MAR05531
   homoserine [cytosol] + tryptophan [extracellular] -> homoserine [extracellular] + tryptophan [cytosol]
   Genes: SLC7A5 or ABCA1
   Evidence: PMID 14770309, 14770310 Closed in the default model.

817. MAR05802
   homoserine [extracellular] + Na+ [extracellular] + tryptophan [cytosol] -> homoserine [cytosol] + Na+ [cytosol] + tryptophan [extracellular]
   Genes: SLC7A6
   Evidence: PMID 14770309, 14770310 Closed in the default model.

818. MAR05540
   homoserine [cytosol] + phenylalanine [extracellular] -> homoserine [extracellular] + phenylalanine [cytosol]
   Genes: SLC7A5 or ABCA1
   Evidence: PMID 14770309, 14770310 Closed in the default model.

819. MAR05803
   homoserine [extracellular] + Na+ [extracellular] + phenylalanine [cytosol] -> homoserine [cytosol] + Na+ [cytosol] + phenylalanine [extracellular]
   Genes: SLC7A6
   Evidence: PMID 14770309, 14770310 Closed in the default model.

820. MAR05645
   homoserine [cytosol] + Na+ [extracellular] + serine [extracellular] -> homoserine [extracellular] + Na+ [cytosol] + serine [cytosol]
   Genes: SLC7A6 or SLC7A5
   Evidence: PMID 14770309, 14770310 Closed in the default model.

821. MAR05804
   homoserine [extracellular] + Na+ [extracellular] + tyrosine [cytosol] -> homoserine [cytosol] + Na+ [cytosol] + tyrosine [extracellular]
   Genes: SLC7A6
   Evidence: PMID 14770309, 14770310 Closed in the default model.

822. MAR05660
   homoserine [cytosol] + methionine [extracellular] + Na+ [extracellular] -> homoserine [extracellular] + methionine [cytosol] + Na+ [cytosol]
   Genes: SLC7A6 or SLC7A5
   Evidence: PMID 14770309, 14770310 Closed in the default model.

823. MAR05806
   homoserine [extracellular] + leucine [cytosol] + Na+ [extracellular] -> homoserine [cytosol] + leucine [extracellular] + Na+ [cytosol]
   Genes: SLC7A6
   Evidence: PMID 14770309, 14770310 Closed in the default model.

824. MAR05675
   homoserine [cytosol] + Na+ [extracellular] + tryptophan [extracellular] -> homoserine [extracellular] + Na+ [cytosol] + tryptophan [cytosol]
   Genes: SLC7A6 or SLC7A5
   Evidence: PMID 14770309, 14770310 Closed in the default model.

825. MAR05807
   homoserine [extracellular] + Na+ [extracellular] + proline [cytosol] -> homoserine [cytosol] + Na+ [cytosol] + proline [extracellular]
   Genes: SLC7A6
   Evidence: PMID 14770309, 14770310 Closed in the default model.

826. MAR05690
   homoserine [cytosol] + Na+ [extracellular] + phenylalanine [extracellular] -> homoserine [extracellular] + Na+ [cytosol] + phenylalanine [cytosol]
   Genes: SLC7A6
   Evidence: PMID 14770309, 14770310 Closed in the default model.

827. MAR05809
   homoserine [extracellular] + Na+ [extracellular] + valine [cytosol] -> homoserine [cytosol] + Na+ [cytosol] + valine [extracellular]
   Genes: SLC7A6
   Evidence: PMID 14770309, 14770310 Closed in the default model.

828. MAR05705
   homoserine [cytosol] + Na+ [extracellular] + tyrosine [extracellular] -> homoserine [extracellular] + Na+ [cytosol] + tyrosine [cytosol]
   Genes: SLC7A6
   Evidence: PMID 14770309, 14770310 Closed in the default model.

829. MAR05810
   homoserine [extracellular] + Na+ [extracellular] + threonine [cytosol] -> homoserine [cytosol] + Na+ [cytosol] + threonine [extracellular]
   Genes: SLC7A6
   Evidence: PMID 14770309, 14770310 Closed in the default model.

830. MAR05735
   homoserine [cytosol] + leucine [extracellular] + Na+ [extracellular] -> homoserine [extracellular] + leucine [cytosol] + Na+ [cytosol]
   Genes: SLC7A6
   Evidence: PMID 14770309, 14770310 Closed in the default model.

831. MAR05811
   homoserine [extracellular] + isoleucine [cytosol] + Na+ [extracellular] -> homoserine [cytosol] + isoleucine [extracellular] + Na+ [cytosol]
   Genes: SLC7A6
   Evidence: PMID 14770309, 14770310 Closed in the default model.

832. MAR05750
   homoserine [cytosol] + Na+ [extracellular] + proline [extracellular] -> homoserine [extracellular] + Na+ [cytosol] + proline [cytosol]
   Genes: SLC7A6
   Evidence: PMID 14770309, 14770310 Closed in the default model.

833. MAR05897
   homoserine [extracellular] + lysine [cytosol] + Na+ [extracellular] -> homoserine [cytosol] + lysine [extracellular] + Na+ [cytosol]
   Genes: SLC7A6
   Evidence: PMID 14770309, 14770310 Closed in the default model.

834. MAR05780
   homoserine [cytosol] + Na+ [extracellular] + valine [extracellular] -> homoserine [extracellular] + Na+ [cytosol] + valine [cytosol]
   Genes: SLC7A6
   Evidence: PMID 14770309, 14770310 Closed in the default model.

835. MAR05899
   homoserine [extracellular] + Na+ [extracellular] + ornithine [cytosol] -> homoserine [cytosol] + Na+ [cytosol] + ornithine [extracellular]
   Genes: SLC7A6
   Evidence: PMID 14770309, 14770310 Closed in the default model.

836. MAR05795
   homoserine [cytosol] + Na+ [extracellular] + threonine [extracellular] -> homoserine [extracellular] + Na+ [cytosol] + threonine [cytosol]
   Genes: SLC7A6
   Evidence: PMID 14770309, 14770310 Closed in the default model.

837. MAR05900
   histidine [cytosol] + homoserine [extracellular] + Na+ [extracellular] -> histidine [extracellular] + homoserine [cytosol] + Na+ [cytosol]
   Genes: SLC7A6
   Evidence: PMID 14770309, 14770310 Closed in the default model.

838. MAR05958
   histidine [extracellular] + serine [cytosol] -> histidine [cytosol] + serine [extracellular]
   Genes: SLC7A9 and SLC7A6 and SLC3A1
   Evidence: PMID 14770309, 14770310 Closed in the default model.

839. MAR05845
   histidine [cytosol] + Na+ [extracellular] + serine [extracellular] -> histidine [extracellular] + Na+ [cytosol] + serine [cytosol]
   Genes: SLC7A6
   Evidence: PMID 14770309, 14770310 Closed in the default model.